Lactobacillus sp. HMSC056D05 (Tjmoutinho/Lactobacillus): Galactose metabolism
Organism: Lactobacillus sp. HMSC056D05
16 reactions and 39 genes.
The model file names no subsystems; reactions are grouped by the subsystem or pathway that their identifiers have in BiGG, VMH, KEGG or MetaCyc, so a group may be only a fragment of its pathway.

- UDP-glucose <-> UDP-galactose in the cytosol. UDPglucose 4-epimerase (EC 5.1.3.2), encoded by 1739473_._3_._peg_._1397 or 1739473_._3_._peg_._2443.
- UDP-galactose <-> UDP-D-galacto-1,4-furanose in the cytosol. UDP-D-galactopyranose furanomutase (EC 5.4.99.9), encoded by 1739473_._3_._peg_._1044.
- UTP + D-Galactose 1-phosphate <-> PPi + UDP-galactose in the cytosol. UTP:alpha-D-galactose-1-phosphate uridylyltransferase (EC 2.7.7.10), encoded by 1739473_._3_._peg_._2444.
- H2O + Stachyose -> Galactose + Melitose in the cytosol. a-galactosidase (stachyose) (EC 3.2.1.22), encoded by 1739473_._3_._peg_._1017 or 1739473_._3_._peg_._1046 or 1739473_._3_._peg_._1158 or 1739473_._3_._peg_._1288 or 1739473_._3_._peg_._1511 or 1739473_._3_._peg_._154 or 1739473_._3_._peg_._2108 or 1739473_._3_._peg_._2471 or 1739473_._3_._peg_._254 or 1739473_._3_._peg_._2928 or 1739473_._3_._peg_._3091 or 1739473_._3_._peg_._3138 or 1739473_._3_._peg_._407 or 1739473_._3_._peg_._491 or 1739473_._3_._peg_._544 or 1739473_._3_._peg_._80 or 1739473_._3_._peg_._916.
- H2O + Melibiose <-> D-Glucose + Galactose in the cytosol. melibiose galactohydrolase (EC 3.2.1.22), encoded by 1739473_._3_._peg_._1017 or 1739473_._3_._peg_._1046 or 1739473_._3_._peg_._1158 or 1739473_._3_._peg_._1288 or 1739473_._3_._peg_._1511 or 1739473_._3_._peg_._154 or 1739473_._3_._peg_._2108 or 1739473_._3_._peg_._2471 or 1739473_._3_._peg_._254 or 1739473_._3_._peg_._2928 or 1739473_._3_._peg_._3091 or 1739473_._3_._peg_._3138 or 1739473_._3_._peg_._407 or 1739473_._3_._peg_._491 or 1739473_._3_._peg_._544 or 1739473_._3_._peg_._80 or 1739473_._3_._peg_._916.
- ATP + Galactose <-> ADP + H+ + D-Galactose 1-phosphate in the cytosol. ATP:D-galactose 1-phosphotransferase (EC 2.7.1.6), encoded by 1739473_._3_._peg_._2442.
- H2O + Melitose -> Sucrose + Galactose in the cytosol. Raffinose galactohydrolase (EC 3.2.1.22), encoded by 1739473_._3_._peg_._1017 or 1739473_._3_._peg_._1046 or 1739473_._3_._peg_._1158 or 1739473_._3_._peg_._1288 or 1739473_._3_._peg_._1511 or 1739473_._3_._peg_._154 or 1739473_._3_._peg_._2108 or 1739473_._3_._peg_._2471 or 1739473_._3_._peg_._254 or 1739473_._3_._peg_._2928 or 1739473_._3_._peg_._3091 or 1739473_._3_._peg_._3138 or 1739473_._3_._peg_._407 or 1739473_._3_._peg_._491 or 1739473_._3_._peg_._544 or 1739473_._3_._peg_._80 or 1739473_._3_._peg_._916.
- H2O + Sucrose -> D-Glucose + D-Fructose in the cytosol. sucrose glucohydrolase (EC 3.2.1.10, 3.2.1.20, 3.2.1.48), encoded by (1739473_._3_._peg_._1530 or 1739473_._3_._peg_._1624 or 1739473_._3_._peg_._1625) or 1739473_._3_._peg_._2790 or (1739473_._3_._peg_._1472 or 1739473_._3_._peg_._269).
- H2O + Lactose-6-phosphate -> beta-D-Glucose + 6-Phospho-D-galactose in the cytosol. Lactose 6-phosphate 6-phosphogalactohydrolase (EC 3.2.1.85), encoded by 1739473_._3_._peg_._2438 or 1739473_._3_._peg_._766.
- 6-Phospho-D-galactose <-> D-Tagatose 6-phosphate in the cytosol. D-Galactose 6-phosphate ketol-isomerase (EC 5.3.1.26), encoded by 1739473_._3_._peg_._2459 or 1739473_._3_._peg_._2458.
- UTP + D-Tagatose 6-phosphate <-> UDP + H+ + D-Tagatose 1,6-biphosphate in the cytosol. UTP:D-Tagatose 6-phosphate 1-phosphotransferase (EC 2.7.1.11), encoded by 1739473_._3_._peg_._2939.
- CTP + D-Tagatose 6-phosphate <-> H+ + CDP + D-Tagatose 1,6-biphosphate in the cytosol. CTP:D-Tagatose 6-phosphate 1-phosphotransferase (EC 2.7.1.11), encoded by 1739473_._3_._peg_._2939.
- ATP + D-Tagatose 6-phosphate <-> ADP + H+ + D-Tagatose 1,6-biphosphate in the cytosol. ATP:D-tagatose-6-phosphate 1-phosphotransferase (EC 2.7.1.11, 2.7.1.144, 2.7.1.56), encoded by ((1739473_._3_._peg_._2326 or 1739473_._3_._peg_._2456) and 1739473_._3_._peg_._1701) or 1739473_._3_._peg_._1686 or 1739473_._3_._peg_._2939 or 1739473_._3_._peg_._2442.
- ITP + D-Tagatose 6-phosphate <-> H+ + IDP + D-Tagatose 1,6-biphosphate in the cytosol. ITP:D-Tagatose 6-phosphate 1-phosphotransferase (EC 2.7.1.11), encoded by 1739473_._3_._peg_._2939.
- D-Tagatose 1,6-biphosphate <-> Glycerone-phosphate + Glyceraldehyde3-phosphate in the cytosol. D-tagatose 1,6-bisphosphate D-glyceraldehyde-3-phosphate-lyase (glycerone-phosphate-forming) (EC 4.1.2.40), encoded by 1739473_._3_._peg_._2397 or 1739473_._3_._peg_._2457.
- H2O + Manninotriose -> Galactose + Melibiose in the cytosol. rxn03838 (EC 3.2.1.22), encoded by 1739473_._3_._peg_._1017 or 1739473_._3_._peg_._1046 or 1739473_._3_._peg_._1158 or 1739473_._3_._peg_._1288 or 1739473_._3_._peg_._1511 or 1739473_._3_._peg_._154 or 1739473_._3_._peg_._2108 or 1739473_._3_._peg_._2471 or 1739473_._3_._peg_._254 or 1739473_._3_._peg_._2928 or 1739473_._3_._peg_._3091 or 1739473_._3_._peg_._3138 or 1739473_._3_._peg_._407 or 1739473_._3_._peg_._491 or 1739473_._3_._peg_._544 or 1739473_._3_._peg_._80 or 1739473_._3_._peg_._916.